Cardiolipin Biosynthesis CL(18:4(6Z,9Z,12Z,15Z)/20:5(5Z,8Z,11Z,14Z,17Z)/20:2(11Z,14Z)/18:1(9Z)) (PW222039)

Organism: Homo sapiens
Category: Metabolic

Description:
Cardiolipin (CL) is an important component of the inner mitochondrial membrane where it constitutes about 20% of the total lipid composition. It is essential for the optimal function of numerous enzymes that are involved in mitochondrial energy metabolism (Wikipedia). Cardiolipin biosynthesis occurs mainly in the mitochondria, but there also exists an alternative synthesis route for CDP-diacylglycerol that takes place in the endoplasmic reticulum. This second route may supplement this pathway. All membrane-localized enzymes are coloured dark green in the image. First, dihydroxyacetone phosphate (or glycerone phosphate) from glycolysis is used by the cytosolic enzyme glycerol-3-phosphate dehydrogenase [NAD(+)] to synthesize sn-glycerol 3-phosphate. Second, the mitochondrial outer membrane enzyme glycerol-3-phosphate acyltransferase esterifies an acyl-group to the sn-1 position of sn-glycerol 3-phosphate to form 1-acyl-sn-glycerol 3-phosphate (lysophosphatidic acid or LPA). Third, the enzyme 1-acyl-sn-glycerol-3-phosphate acyltransferase converts LPA into phosphatidic acid (PA or 1,2-diacyl-sn-glycerol 3-phosphate) by esterifying an acyl-group to the sn-2 position of the glycerol backbone. PA is then transferred to the inner mitochondrial membrane to continue cardiolipin synthesis. Fourth, magnesium-dependent phosphatidate cytidylyltransferase catalyzes the conversion of PA into CDP-diacylglycerol. Fifth, CDP-diacylglycerol--glycerol-3-phosphate 3-phosphatidyltransferase synthesizes phosphatidylglycerophosphate (PGP). Sixth, phosphatidylglycerophosphatase and protein-tyrosine phosphatase dephosphorylates PGP to form phosphatidylglycerol (PG). Last, cardiolipin synthase catalyzes the synthesis of cardiolipin by transferring a phosphatidyl group from a second CDP-diacylglycerol to PG. It requires a divalent metal cation cofactor.

Reactions among these elements:
1. Dihydroxyacetone phosphate + NADH => Glycerol 3-phosphate + NAD; catalysed by Glycerol-3-phosphate dehydrogenase [NAD(+)], cytoplasmic (GPD1)
2. Stearidonoyl-CoA + Glycerol 3-phosphate => Coenzyme A + LysoPA(18:4(6Z,9Z,12Z,15Z)/0:0); catalysed by Glycerol-3-phosphate acyltransferase (GPAM)
3. LysoPA(18:4(6Z,9Z,12Z,15Z)/0:0) + Eicosapentaenoyl-CoA => Coenzyme A + PA(18:4(6Z,9Z,12Z,15Z)/20:5(5Z,8Z,11Z,14Z,17Z)); catalysed by 1-Acyl-sn-glycerol-3-phosphate acyltransferase epsilon

Proteins:
Glycerol-3-phosphate dehydrogenase [NAD(+)], cytoplasmic (GPD1, P21695); 1-Acyl-sn-glycerol-3-phosphate acyltransferase epsilon (AGPAT5, Q9NUQ2); Phosphatidate cytidylyltransferase 2 (CDS2, O95674); CDP-diacylglycerol--glycerol-3-phosphate 3-phosphatidyltransferase, mitochondrial (PGS1, Q32NB8); Phosphatidylglycerophosphatase and protein-tyrosine phosphatase 1 (PTPMT1, Q8WUK0); Cardiolipin synthase (CRLS1, Q9UJA2); Glycerol-3-phosphate acyltransferase

Genes in the diagram:
GPAM

Metabolites:
Coenzyme A; Cytidine monophosphate; Cytidine triphosphate; Dihydroxyacetone phosphate; Eicosapentaenoyl-CoA; Glycerol 3-phosphate; Hydrogen Ion; LysoPA(18:4(6Z,9Z,12Z,15Z)/0:0); NAD; NADH; PA(18:4(6Z,9Z,12Z,15Z)/20:5(5Z,8Z,11Z,14Z,17Z)); PG(16:0/16:0); Phosphate; Pyrophosphate; Stearidonoyl-CoA; Water

References:
PMID 16678169, PMID 21173190, PMID 22409430, PMID 18238778, PMID 16460752